A KEGG organism pathway
Organism: Pseudomonas putida KT2440 (Prokaryotes > Bacteria > other Gammaproteobacteria > Pseudomonas)
Genes are placed on KEGG's reference pathway by orthology. The organism may not use every step.

[Reactions]
* D-Glucose 1-phosphate => dTDP-glucose. dTTP + D-Glucose 1-phosphate <=> Diphosphate + dTDP-glucose (R02328, EC 2.7.7.24). Catalysed by glucose-1-phosphate thymidylyltransferase: rfbA (PP_1783).
* dTDP-glucose => dTDP-4-oxo-6-deoxy-D-glucose. dTDP-glucose <=> dTDP-4-oxo-6-deoxy-D-glucose + H2O (R06513, EC 4.2.1.46). Catalysed by dTDP-glucose 4,6-dehydratase: rffG (PP_1785).

This pathway is Acarbose and validamycin biosynthesis - Pseudomonas putida KT2440.
KEGG pathway ppu00525
Class: Metabolism > Biosynthesis of other secondary metabolites
